Organism: Escherichia coli K-12
Category: Metabolite Pathway / Metabolic

Summary
Phospholipids are membrane components in E. coli. The major phospholipids of E. coli are phosphatidylethanolamine, phosphatidylglycerol, and cardiolipin. All phospholipids contain sn-glycerol-3-phosphate esterified with fatty acids at the sn-1 and sn-2 positions. The reaction starts from a glycerone phosphate (dihydroxyacetone phosphate) produced in glycolysis. The glycerone phosphate is transformed into an sn-glycerol 3-phosphate (glycerol 3 phosphate) by NADPH-driven glycerol-3-phosphate dehydrogenase. sn-Glycerol 3-phosphate is transformed to a 1-acyl-sn-glycerol 3-phosphate (lysophosphatidic acid). This can be achieved by an sn-glycerol-3-phosphate acyltransferase that interacts either with a long-chain acyl-CoA or with an acyl-[acp]. The 1-acyl-sn-glycerol 3-phosphate is transformed into a 1,2-diacyl-sn-glycerol 3-phosphate (phosphatidic acid) through a 1-acylglycerol-3-phosphate O-acyltransferase. This compound is then converted into a CPD-diacylglycerol through a CTP phosphatidate cytididyltransferase. CPD-diacylglycerol can be transformed either into an L-1-phosphatidylserine or an L-1-phosphatidylglycerol-phosphate through a phosphatidylserine synthase or a phosphatidylglycerophosphate synthase, respectively. The L-1-phosphatidylserine transforms into L-1-phosphatidylethanolamine through a phosphatidylserine decarboxylase. On the other hand, L-1-phosphatidylglycerol-phosphate gets transformed into an L-1-phosphatidyl-glycerol through a phosphatidylglycerophosphatase. These 2 products combine to produce a cardiolipin and an ethanolamine. The L-1 phosphatidyl-glycerol can also interact with cardiolipin synthase resulting in a glycerol and a cardiolipin.

References
PMID 8041620, PMID 9278503, PMID 16738553, PMID 10074094, PMID 6251087, PMID 6997313, PMID 1557036, PMID 2995358, PMID 2002065, PMID 9205837, PMID 3042771, PMID 7610040, PMID 3003065, PMID 8195097, PMID 9097040, PMID 2846511, PMID 8940025

Pathway: Cardiolipin Biosynthesis CL(17:0/17:0/17:0/17:0) (SMP0672597)